One subsystem of iJO1366 (dn8-bit/Muacc), a genome-scale metabolic model of Escherichia coli str. K-12 substr. MG1655: 16 reactions and 15 genes.

- NADP+ + (R)-2,3-Dihydroxy-3-methylbutanoate <=> H+ + NADPH + (S)-2-Acetolactate in the cytoplasm. ketol-acid reductoisomerase (2,3-dihydroxy-3-methylbutanoate) (EC 1.1.1.86), encoded by ilvC [b3774].
- NAD+ + 3-Carboxy-2-hydroxy-4-methylpentanoate => 3-Carboxy-4-methyl-2-oxopentanoate + H+ + NADH in the cytoplasm. 3-isopropylmalate dehydrogenase (EC 1.1.1.85), encoded by leuB [b0073].
- 3-Carboxy-4-methyl-2-oxopentanoate + H+ => 4-Methyl-2-oxopentanoate + CO2 in the cytoplasm. 2-Oxo-4-methyl-3-carboxypentanoate decarboxylation (EC 1.1.1.85), spontaneous (no gene).
- 4-Methyl-2-oxopentanoate + L-Glutamate => L-Leucine + 2-Oxoglutarate in the cytoplasm. leucine transaminase (irreversible) (EC 2.6.1.42), encoded by ilvE [b3770] or tyrB [b4054].
- L-Isoleucine + 2-Oxoglutarate <=> (S)-3-Methyl-2-oxopentanoate + L-Glutamate in the cytoplasm. isoleucine transaminase (EC 2.6.1.42), encoded by ilvE [b3770].
- L-Valine + 2-Oxoglutarate <=> 3-Methyl-2-oxobutanoate + L-Glutamate in the cytoplasm. valine transaminase (EC 2.6.1.42), encoded by ilvE [b3770].
- 3-Methyl-2-oxobutanoate + H2O + Acetyl-CoA => H+ + CoA + 3-Carboxy-3-hydroxy-4-methylpentanoate in the cytoplasm. 2-isopropylmalate synthase (EC 4.1.3.12), encoded by leuA [b0074].
- 2-Isopropylmaleate + H2O <=> 3-Carboxy-3-hydroxy-4-methylpentanoate in the cytoplasm. 2-isopropylmalate hydratase (EC 4.2.1.33), encoded by leuD [b0071] and leuC [b0072].
- 3-Methyl-2-oxobutanoate + L-Alanine <=> Pyruvate + L-Valine in the cytoplasm. Valine-pyruvate aminotransferase (EC 2.6.1.66), encoded by avtA [b3572].
- H+ + 2-Oxobutanoate + Pyruvate => (S)-2-Aceto-2-hydroxybutanoate + CO2 in the cytoplasm. 2-aceto-2-hydroxybutanoate synthase (EC 2.2.1.6), encoded by (ilvN [b3670] and ilvB [b3671]) or (ilvI [b0077] and ilvH [b0078]).
- H+ + NADPH + (S)-2-Aceto-2-hydroxybutanoate <=> NADP+ + (R)-2,3-Dihydroxy-3-methylpentanoate in the cytoplasm. ketol-acid reductoisomerase (2-Acetolactate) (EC 1.1.1.86), encoded by ilvC [b3774].
- (R)-2,3-Dihydroxy-3-methylpentanoate => (S)-3-Methyl-2-oxopentanoate + H2O in the cytoplasm. Dihydroxy-acid dehydratase (2,3-dihydroxy-3-methylpentanoate) (EC 4.2.1.9), encoded by ilvD [b3771].
- H+ + 2 Pyruvate => CO2 + (S)-2-Acetolactate in the cytoplasm. acetolactate synthase (EC 4.1.3.18), encoded by (ilvN [b3670] and ilvB [b3671]) or (ilvI [b0077] and ilvH [b0078]).
- (R)-2,3-Dihydroxy-3-methylbutanoate => 3-Methyl-2-oxobutanoate + H2O in the cytoplasm. dihydroxy-acid dehydratase (2,3-dihydroxy-3-methylbutanoate) (EC 4.2.1.9), encoded by ilvD [b3771].
- L-Threonine => 2-Oxobutanoate + Ammonium in the cytoplasm. L-threonine deaminase (EC 4.3.1.19), encoded by tdcB [b3117] or ilvA [b3772].
- 3-Carboxy-2-hydroxy-4-methylpentanoate <=> 2-Isopropylmaleate + H2O in the cytoplasm. 3-isopropylmalate dehydratase (EC 4.2.1.33), encoded by leuD [b0071] and leuC [b0072].

Subsystem: Valine, Leucine, and Isoleucine Metabolism